# Metabolic pathways - Photinus pyralis (common eastern firefly) (part 8 of 8)
KEGG pathway ppyr01100
Organism: Photinus pyralis (common eastern firefly) (Eukaryotes > Animals > Insects > Coleoptera)
The steps and any description are KEGG's general ones. This genome's genes are matched to them by orthology.

Further reactions
Procollagen 5-hydroxy-L-lysine <=> 5-(D-Galactosyloxy)-L-lysine-procollagen. UDP-alpha-D-galactose + Procollagen 5-hydroxy-L-lysine <=> UDP + 5-(D-Galactosyloxy)-L-lysine-procollagen (R03380, EC 2.4.1.50). Catalysed by collagen beta-1,O-galactosyltransferase: 116173237, 116181905.
L-Hydroxylysine <=> 5-Phosphooxy-L-lysine. GTP + L-Hydroxylysine <=> GDP + 5-Phosphooxy-L-lysine (R03378, EC 2.7.1.81). Catalysed by hydroxylysine kinase: 116168758.
1-(1-Alkenyl)-sn-glycero-3-phosphoethanolamine <=> sn-Glycero-3-phosphoethanolamine. 1-(1-Alkenyl)-sn-glycero-3-phosphoethanolamine + H2O <=> Aldehyde + sn-Glycero-3-phosphoethanolamine (R03415, EC 3.3.2.2). Catalysed by alkenylglycerophosphocholine hydrolase: 116171009.
N6,N6,N6-Trimethyl-L-lysine <=> (3S)-3-Hydroxy-N6,N6,N6-trimethyl-L-lysine. N6,N6,N6-Trimethyl-L-lysine + 2-Oxoglutarate + Oxygen <=> (3S)-3-Hydroxy-N6,N6,N6-trimethyl-L-lysine + Succinate + CO2 (R03451, EC 1.14.11.8). Catalysed by trimethyllysine dioxygenase: 116179335.
1D-myo-Inositol 3,4,5,6-tetrakisphosphate <=> 1D-myo-Inositol 1,3,4,5,6-pentakisphosphate. ATP + 1D-myo-Inositol 3,4,5,6-tetrakisphosphate <=> ADP + 1D-myo-Inositol 1,3,4,5,6-pentakisphosphate (R03479, EC 2.7.1.134). Catalysed by inositol-1,3,4-trisphosphate 5/6-kinase / inositol-tetrakisphosphate 1-kinase: 116168817.
Phylloquinone <=> Vitamin K1 epoxide. Phylloquinone + Oxidized dithiothreitol + H2O <=> Vitamin K1 epoxide + Dithiothreitol (R03511, EC 1.17.4.4). Catalysed by vitamin-K-epoxide reductase (warfarin-sensitive): Vkor (116177948).
Vitamin K1 epoxide <=> Phylloquinol. Gla protein + Vitamin K1 epoxide + H2O <=> Gla protein precursor + Phylloquinol + CO2 + Oxygen (R05144, EC 4.1.1.90). Catalysed by vitamin K-dependent gamma-carboxylase: 116171578.
2-Hydroxyglutarate <=> 2-Oxoglutarate. 2-Hydroxyglutarate + FAD <=> 2-Oxoglutarate + FADH2 (R03534, EC 1.1.99.2). Catalysed by 2-hydroxyglutarate dehydrogenase: 116169477, 116175866.
Carbamate <=> Carbamoyl phosphate. ATP + Carbamate <=> ADP + Carbamoyl phosphate (R01395, EC 6.3.5.5). Catalysed by carbamoyl-phosphate synthase / aspartate carbamoyltransferase / dihydroorotase: rudimentary.
Hydrogen selenide <=> Selenophosphoric acid. ATP + Hydrogen selenide + H2O <=> AMP + Selenophosphoric acid + Orthophosphate (R03595, EC 2.7.9.3). Catalysed by selenide, water dikinase: Sps1 (116159071).
Selenophosphoric acid <=> L-Selenocysteinyl-tRNA(Sec). O-Phosphoseryl-tRNA(Sec) + Selenophosphoric acid + H2O <=> L-Selenocysteinyl-tRNA(Sec) + 2 Orthophosphate (R08224, EC 2.9.1.2). Catalysed by O-phospho-L-seryl-tRNASec:L-selenocysteinyl-tRNA synthase: 116163514.
Linoleate <=> Phosphatidylcholine. Phosphatidylcholine + H2O <=> 1-Acyl-sn-glycero-3-phosphocholine + Linoleate (R07064, EC 3.1.1.4). Catalysed by secretory phospholipase A2: 116163118, 116177790, 116177975; calcium-independent phospholipase A2: iPLA2-VIA.
Glutaminyl-tRNA <=> L-Glutamine. ATP + L-Glutamine + tRNA(Gln) <=> AMP + Diphosphate + Glutaminyl-tRNA (R03652, EC 6.1.1.18). Catalysed by glutaminyl-tRNA synthetase: 116180419.
L-Dopachrome <=> 5,6-Dihydroxyindole-2-carboxylate (R03673, EC 5.3.3.12). Catalysed by dopachrome tautomerase: Y-f (116163570).
5,6-Dihydroxyindole <=> Indole-5,6-quinone. 2 5,6-Dihydroxyindole + Oxygen <=> 2 Indole-5,6-quinone + 2 H2O (R04884, EC 1.14.18.1). Catalysed by tyrosinase: 116161790.
2-Dehydro-3-deoxy-L-fuconate <=> L-Fuconate. L-Fuconate <=> 2-Dehydro-3-deoxy-L-fuconate + H2O (R03688, EC 4.2.1.68). Catalysed by L-fuconate dehydratase: 116175340.
Tryparedoxin <=> Tryparedoxin disulfide. 2'-Deoxyribonucleoside diphosphate + Tryparedoxin disulfide + H2O <=> Ribonucleoside diphosphate + Tryparedoxin (R08363, EC 1.17.4.1). Catalysed by ribonucleoside-diphosphate reductase subunit M1: RnrL; ribonucleoside-diphosphate reductase subunit M2: RnrS.
Protein lysine <=> Protein N6-methyl-L-lysine. Protein lysine + S-Adenosyl-L-methionine <=> Protein N6-methyl-L-lysine + S-Adenosyl-L-homocysteine (R03875, EC 2.1.1.354, 2.1.1.355, 2.1.1.356, 2.1.1.357, 2.1.1.359, 2.1.1.360, 2.1.1.361, 2.1.1.367, 2.1.1.60). Catalysed by [histone H3]-lysine9 N-methyltransferase (ecotropic virus integration site 1 protein): 116177656; [histone H3]-lysine4 N-trimethyltransferase ASH1L: ash1 (116164449); [histone H3]-lysine4 N-trimethyltransferase MLL1: trx (116165352); [histone H3]-lysine4 N-trimethyltransferase MLL3: 116163282; [histone H3]-lysine4 N-trimethyltransferase MLL5: 116177171; [histone H3]-lysine9 N-trimethyltransferase SUV39H: 116165144; [histone H3]-lysine9 N-trimethyltransferase EHMT: 116182989; [histone H3]-lysine4 N-trimethyltransferase SETD1: Set1 (116161734); [histone H3]-lysine36 N-trimethyltransferase: 116170941; [histone H3]-lysine79 N-trimethyltransferase: gpp (116166100); [histone H4]-lysine20 N-methyltransferase SETD8: Set8 (116162082); [histone H3]-lysine27 N-trimethyltransferase EZH2: E(z) (116173810); [histone H3]-lysine36 N-dimethyltransferase SETMAR: 116163381; [histone H3]-lysine36 N-dimethyltransferase NSD1: NSD (116175568); calmodulin-lysine N-methyltransferase: 116176425.
Protein N6-methyl-L-lysine <=> Protein N6,N6-dimethyl-L-lysine. S-Adenosyl-L-methionine + Protein N6-methyl-L-lysine <=> S-Adenosyl-L-homocysteine + Protein N6,N6-dimethyl-L-lysine (R04866, EC 2.1.1.354, 2.1.1.355, 2.1.1.356, 2.1.1.357, 2.1.1.359, 2.1.1.360, 2.1.1.362, 2.1.1.60). Catalysed by [histone H3]-lysine4 N-trimethyltransferase ASH1L: ash1; [histone H3]-lysine4 N-trimethyltransferase MLL1: trx; [histone H3]-lysine4 N-trimethyltransferase MLL3: 116163282; [histone H3]-lysine4 N-trimethyltransferase MLL5: 116177171; [histone H3]-lysine9 N-trimethyltransferase SUV39H: 116165144; [histone H3]-lysine9 N-trimethyltransferase EHMT: 116182989; [histone H3]-lysine4 N-trimethyltransferase SETD1: Set1; [histone H3]-lysine36 N-trimethyltransferase: 116170941; [histone H3]-lysine79 N-trimethyltransferase: gpp; [histone H4]-N-methyl-L-lysine20 N-methyltransferase: 116169470; [histone H3]-lysine27 N-trimethyltransferase EZH2: E(z); [histone H3]-lysine36 N-dimethyltransferase SETMAR: 116163381; [histone H3]-lysine36 N-dimethyltransferase NSD1: NSD; calmodulin-lysine N-methyltransferase: 116176425.
Protein N6,N6-dimethyl-L-lysine <=> Protein N6,N6,N6-trimethyl-L-lysine. S-Adenosyl-L-methionine + Protein N6,N6-dimethyl-L-lysine <=> S-Adenosyl-L-homocysteine + Protein N6,N6,N6-trimethyl-L-lysine (R04867, EC 2.1.1.354, 2.1.1.355, 2.1.1.356, 2.1.1.359, 2.1.1.360, 2.1.1.366, 2.1.1.60). Catalysed by [histone H3]-lysine4 N-trimethyltransferase ASH1L: ash1; [histone H3]-lysine4 N-trimethyltransferase MLL1: trx; [histone H3]-lysine4 N-trimethyltransferase MLL3: 116163282; [histone H3]-lysine4 N-trimethyltransferase MLL5: 116177171; [histone H3]-lysine9 N-trimethyltransferase SUV39H: 116165144; [histone H3]-lysine9 N-trimethyltransferase EHMT: 116182989; [histone H3]-N6,N6-dimethyl-lysine9 N-methyltransferase: egg (116161259); [histone H3]-lysine4 N-trimethyltransferase SETD1: Set1; [histone H3]-lysine36 N-trimethyltransferase: 116170941; [histone H3]-lysine79 N-trimethyltransferase: gpp; [histone H3]-lysine27 N-trimethyltransferase EZH2: E(z); [histone H3]-lysine36 N-dimethyltransferase NSD1: NSD; calmodulin-lysine N-methyltransferase: 116176425.
Glutaminyl-tRNA <=> L-Glutamyl-tRNA(Gln). Glutaminyl-tRNA + L-Glutamate + Orthophosphate + ADP <=> L-Glutamyl-tRNA(Gln) + L-Glutamine + ATP + H2O (R03905, EC 6.3.5.7). Catalysed by aspartyl-tRNA(Asn)/glutamyl-tRNA(Gln) amidotransferase subunit A: GatA (116171517); aspartyl-tRNA(Asn)/glutamyl-tRNA(Gln) amidotransferase subunit B: GatB (116172916); aspartyl-tRNA(Asn)/glutamyl-tRNA(Gln) amidotransferase subunit C: GatC (116173277).
3-Hydroxyisovaleryl-CoA <=> 3-Methylcrotonyl-CoA. 3-Hydroxyisovaleryl-CoA <=> 3-Methylcrotonyl-CoA + H2O (R04137, EC 4.2.1.17). Catalysed by enoyl-CoA hydratase: Echs1; enoyl-CoA hydratase / long-chain 3-hydroxyacyl-CoA dehydrogenase: Mtpalpha.
2-Acyl-1-alkyl-sn-glycero-3-phosphate <=> 1-Alkyl-2-acylglycerol. 2-Acyl-1-alkyl-sn-glycero-3-phosphate + H2O <=> 1-Alkyl-2-acylglycerol + Orthophosphate (R04162, EC 3.1.3.4). Catalysed by phospholipid phosphatase: 116176073, 116182166.
Globoside <=> alpha-D-Galactosyl-(1->4)-beta-D-galactosyl-(1->4)-beta-D-glucosyl-(1<->1)-ceramide. alpha-D-Galactosyl-(1->4)-beta-D-galactosyl-(1->4)-beta-D-glucosyl-(1<->1)-ceramide + N-Acetyl-D-galactosamine <=> Globoside + H2O (R04184, EC 3.2.1.52). Catalysed by hexosaminidase: 116167627, Hexo2, 116175187, 116175192.
(2S,3S)-3-Hydroxy-2-methylbutanoyl-CoA <=> 2-Methylacetoacetyl-CoA. (2S,3S)-3-Hydroxy-2-methylbutanoyl-CoA + NAD+ <=> 2-Methylacetoacetyl-CoA + NADH + H+ (R04203, EC 1.1.1.178, 1.1.1.35). Catalysed by 3-hydroxyacyl-CoA dehydrogenase: 116177691, 116177692; 3-hydroxyacyl-CoA dehydrogenase / 3-hydroxy-2-methylbutyryl-CoA dehydrogenase: scu (116180131).
(2S,3S)-3-Hydroxy-2-methylbutanoyl-CoA <=> 2-Methylbut-2-enoyl-CoA. (2S,3S)-3-Hydroxy-2-methylbutanoyl-CoA <=> 2-Methylbut-2-enoyl-CoA + H2O (R04204, EC 4.2.1.17). Catalysed by enoyl-CoA hydratase: Echs1; enoyl-CoA hydratase / long-chain 3-hydroxyacyl-CoA dehydrogenase: Mtpalpha.
2-Methylbut-2-enoyl-CoA <=> (S)-2-Methylbutanoyl-CoA. (S)-2-Methylbutanoyl-CoA + Acceptor <=> 2-Methylbut-2-enoyl-CoA + Reduced acceptor (R03172, EC 1.3.8.1, 1.3.8.5, 1.3.8.7). Catalysed by butyryl-CoA dehydrogenase: Arc42, 116178758; acyl-CoA dehydrogenase: Mcad, 116181518, 116181520; short-chain 2-methylacyl-CoA dehydrogenase: 116163432, 116163438.
2-Aminoethylphosphonate <=> CMP-2-aminoethylphosphonate. CTP + 2-Aminoethylphosphonate <=> Diphosphate + CMP-2-aminoethylphosphonate (R04247, EC 2.7.7.14). Catalysed by ethanolamine-phosphate cytidylyltransferase: 116173421.
CMP-2-aminoethylphosphonate <=> Diacylglyceryl-2-aminoethylphosphonate. CMP-2-aminoethylphosphonate + 1,2-Diacyl-sn-glycerol <=> CMP + Diacylglyceryl-2-aminoethylphosphonate (R04920, EC 2.7.8.1). Catalysed by ethanolaminephosphotransferase: 116159832.
O-1-Alk-1-enyl-2-acyl-sn-glycero-3-phosphoethanolamine <=> 1-Alkyl-2-acylglycerophosphoethanolamine. 1-Alkyl-2-acylglycerophosphoethanolamine + 2 Ferrocytochrome b5 + Oxygen + 2 H+ <=> O-1-Alk-1-enyl-2-acyl-sn-glycero-3-phosphoethanolamine + 2 Ferricytochrome b5 + 2 H2O (R04571, EC 1.14.19.77). Catalysed by plasmanylethanolamine desaturase: 116158929, 116164489.
O-1-Alk-1-enyl-2-acyl-sn-glycero-3-phosphoethanolamine <=> 1-Alkenyl-2-acylglycerol. O-1-Alk-1-enyl-2-acyl-sn-glycero-3-phosphoethanolamine + CMP <=> 1-Alkenyl-2-acylglycerol + CDP-ethanolamine (R07384, EC 2.7.8.1). Catalysed by ethanolaminephosphotransferase: 116159832.
O-1-Alk-1-enyl-2-acyl-sn-glycero-3-phosphoethanolamine <=> 2-Acyl-1-(1-alkenyl)-sn-glycero-3-phosphate. O-1-Alk-1-enyl-2-acyl-sn-glycero-3-phosphoethanolamine + H2O <=> 2-Acyl-1-(1-alkenyl)-sn-glycero-3-phosphate + Ethanolamine (R07385, EC 3.1.4.4). Catalysed by phospholipase D1/2: 116167970, 116168092; phospholipase D3/4: 116169996.
Phosphatidylinositol-3,4,5-trisphosphate <=> 1-Phosphatidyl-D-myo-inositol 4,5-bisphosphate. Phosphatidylinositol-3,4,5-trisphosphate + H2O <=> 1-Phosphatidyl-D-myo-inositol 4,5-bisphosphate + Orthophosphate (R04513, EC 3.1.3.67). Catalysed by phosphatidylinositol-3,4,5-trisphosphate 3-phosphatase and dual-specificity protein phosphatase PTEN: Pten.
Phosphatidylinositol-3,4,5-trisphosphate <=> 1-Phosphatidyl-D-myo-inositol 4,5-bisphosphate. ATP + 1-Phosphatidyl-D-myo-inositol 4,5-bisphosphate <=> ADP + Phosphatidylinositol-3,4,5-trisphosphate (R04545, EC 2.7.1.153). Catalysed by phosphatidylinositol-4,5-bisphosphate 3-kinase catalytic subunit alpha/beta/delta: Pi3K92E (116175889).
N-Acetyl-D-galactosaminyl-(N-acetylneuraminyl)-D-galactosyl-D-glucosylceramide <=> GM3. N-Acetyl-D-galactosaminyl-(N-acetylneuraminyl)-D-galactosyl-D-glucosylceramide + H2O <=> GM3 + N-Acetyl-D-galactosamine (R04586, EC 3.2.1.52). Catalysed by hexosaminidase: 116167627, Hexo2, 116175187, 116175192.
5-Hydroxyindoleacetaldehyde <=> 5-Hydroxyindoleacetate. 5-Hydroxyindoleacetaldehyde + NAD+ + H2O <=> 5-Hydroxyindoleacetate + H+ + NADH (R04903, EC 1.2.1.3). Catalysed by aldehyde dehydrogenase (NAD+): 116163096, 116163097, 116163346, 116163607, 116172287, 116172292, 116175058; aldehyde dehydrogenase family 7 member A1: Aldh7A1.
5-Hydroxykynurenamine <=> 5-Hydroxykynurenine. 5-Hydroxykynurenamine + CO2 <=> 5-Hydroxykynurenine (R04909, EC 4.1.1.28). Catalysed by aromatic-L-amino-acid/L-tryptophan decarboxylase: 116163955, 116170493, 116170495, 116170496, 116172353.
Se-Methyl-L-selenocysteine <=> Methaneselenol. Se-Methyl-L-selenocysteine + H2O <=> Pyruvate + Ammonia + Methaneselenol (R09366, EC 4.4.1.1, 4.4.1.13). Catalysed by kynurenine---oxoglutarate transaminase / cysteine-S-conjugate beta-lyase / glutamine---phenylpyruvate transaminase: 116164392, 116164962; cystathionine gamma-lyase: 116175978.
L-Selenocystathionine <=> Selenohomocysteine. L-Selenocystathionine + H2O <=> Selenohomocysteine + Ammonia + Pyruvate (R04941, EC 4.4.1.13). Catalysed by kynurenine---oxoglutarate transaminase / cysteine-S-conjugate beta-lyase / glutamine---phenylpyruvate transaminase: 116164392, 116164962.
L-Selenomethionine <=> Methaneselenol. L-Selenomethionine + H2O <=> Methaneselenol + Ammonia + 2-Oxobutanoate (R04770, EC 4.4.1.1). Catalysed by cystathionine gamma-lyase: 116175978.
L-Selenomethionine <=> Selenomethionyl-tRNA(Met). ATP + L-Selenomethionine + tRNA(Met) <=> AMP + Diphosphate + Selenomethionyl-tRNA(Met) (R04773, EC 6.1.1.10). Catalysed by methionyl-tRNA synthetase: MetRS (116160636), 116176095.
D-Urobilinogen <=> Bilirubin beta-diglucuronide. Bilirubin beta-diglucuronide + 2 H2O + 3 Reduced acceptor <=> D-Urobilinogen + 2 D-Glucuronate + 3 Acceptor (R04979, EC 3.2.1.31). Catalysed by beta-glucuronidase: 116177671.
GA2 <=> Lactosylceramide. GA2 + H2O <=> Lactosylceramide + N-Acetyl-D-galactosamine (R03492, EC 3.2.1.52). Catalysed by hexosaminidase: 116167627, Hexo2, 116175187, 116175192.
trans-3-Chloroacrylic acid <=> trans-3-Chloroallyl aldehyde. trans-3-Chloroallyl aldehyde + H2O <=> trans-3-Chloroacrylic acid + 2 H+ (R05237, EC 1.2.1.3). Catalysed by aldehyde dehydrogenase (NAD+): 116163096, 116163097, 116163346, 116163607, 116172287, 116172292, 116175058.
trans-3-Chloroallyl aldehyde <=> trans-3-Chloro-2-propene-1-ol. trans-3-Chloro-2-propene-1-ol + NAD+ <=> trans-3-Chloroallyl aldehyde + NADH + H+ (R05233, EC 1.1.1.1). Catalysed by S-(hydroxymethyl)glutathione dehydrogenase / alcohol dehydrogenase: Fdh.
cis-3-Chloroacrylic acid <=> cis-3-Chloroallyl aldehyde. cis-3-Chloroallyl aldehyde + H2O <=> cis-3-Chloroacrylic acid + 2 H+ (R05238, EC 1.2.1.3). Catalysed by aldehyde dehydrogenase (NAD+): 116163096, 116163097, 116163346, 116163607, 116172287, 116172292, 116175058.
cis-3-Chloroallyl aldehyde <=> cis-3-Chloro-2-propene-1-ol. cis-3-Chloro-2-propene-1-ol + NAD+ <=> cis-3-Chloroallyl aldehyde + NADH + H+ (R05234, EC 1.1.1.1). Catalysed by S-(hydroxymethyl)glutathione dehydrogenase / alcohol dehydrogenase: Fdh.
Chloroacetic acid <=> Chloroacetaldehyde. Chloroacetaldehyde + NAD+ + H2O <=> Chloroacetic acid + NADH + H+ (R05286, EC 1.2.1.3). Catalysed by aldehyde dehydrogenase (NAD+): 116163096, 116163097, 116163346, 116163607, 116172287, 116172292, 116175058.
Reduced riboflavin <=> Riboflavin. Reduced riboflavin + NADP+ <=> Riboflavin + NADPH + H+ (R05707, EC 1.5.1.30). Catalysed by biliverdin reductase / flavin reductase: 116167174.
1-Phosphatidyl-1D-myo-inositol 3,5-bisphosphate <=> 1-Phosphatidyl-1D-myo-inositol 3-phosphate. ATP + 1-Phosphatidyl-1D-myo-inositol 3-phosphate <=> ADP + 1-Phosphatidyl-1D-myo-inositol 3,5-bisphosphate (R05802, EC 2.7.1.150). Catalysed by 1-phosphatidylinositol-3-phosphate 5-kinase: 116173420, 116174170.
Forssman antigen <=> Globoside. H2O + Forssman antigen <=> N-Acetyl-D-galactosamine + Globoside (R05966, EC 3.2.1.49). Catalysed by alpha-N-acetylgalactosaminidase: 116168065.
Globo-H <=> Galactosylgloboside. GDP-L-fucose + Galactosylgloboside <=> GDP + Globo-H (R05968, EC 2.4.1.69). Catalysed by galactoside 2-L-fucosyltransferase 1/2: 116173637, 116173643, 116174628.
L-Allothreonine <=> Glycine. L-Allothreonine <=> Glycine + Acetaldehyde (R06171, EC 4.1.2.48). Catalysed by threonine aldolase: 116162333, 116170565, 116174625, 116178670, 116178795, 116179036, 116179037, 116182256.
Gal-TypeIIA glycolipid <=> Type IIIH glycolipid. GDP-L-fucose + Gal-TypeIIA glycolipid <=> GDP + Type IIIH glycolipid (R06031, EC 2.4.1.69). Catalysed by galactoside 2-L-fucosyltransferase 1/2: 116173637, 116173643, 116174628.
15(S)-HPETE <=> (15S)-15-Hydroxy-5,8,11-cis-13-trans-eicosatetraenoate. 2 Glutathione + 15(S)-HPETE <=> Glutathione disulfide + (15S)-15-Hydroxy-5,8,11-cis-13-trans-eicosatetraenoate + H2O (R07035, EC 1.11.1.12). Catalysed by phospholipid-hydroperoxide glutathione peroxidase: 116180501.
D-Arabitol <=> D-Xylulose. D-Arabitol + NADP+ <=> D-Xylulose + NADPH + H+ (R07143, EC 1.1.1.287). Catalysed by D-arabinitol dehydrogenase (NADP+): 116161257, 116162229, 116162524.
D-Arabitol <=> D-Ribulose. D-Arabitol + NADP+ <=> D-Ribulose + NADPH + H+ (R07144, EC 1.1.1.287). Catalysed by D-arabinitol dehydrogenase (NADP+): 116161257, 116162229, 116162524.
1-(1-Alkenyl)-sn-glycero-3-phosphoethanolamine <=> O-1-Alk-1-enyl-2-acyl-sn-glycero-3-phosphoethanolamine. O-1-Alk-1-enyl-2-acyl-sn-glycero-3-phosphoethanolamine + H2O <=> 1-(1-Alkenyl)-sn-glycero-3-phosphoethanolamine + Carboxylate (R07379, EC 3.1.1.4). Catalysed by secretory phospholipase A2: 116163118, 116177790, 116177975; calcium-independent phospholipase A2: iPLA2-VIA.
9-cis-Retinol <=> 9-cis-Retinal. 9-cis-Retinol + NADP+ <=> 9-cis-Retinal + NADPH + H+ (R08383, EC 1.1.1.-). Catalysed by dehydrogenase/reductase SDR family member 4: 116181758.
5alpha-Pregnane-3,20-dione <=> Allopregnanolone. 5alpha-Pregnane-3,20-dione + NADPH + H+ <=> Allopregnanolone + NADP+ (R08957, EC 1.1.1.213). Catalysed by aldo-keto reductase family 1 member C3: 116168970.
5alpha-Pregnan-20alpha-ol-3-one <=> 5alpha-Pregnane-3alpha,20alpha-diol. 5alpha-Pregnan-20alpha-ol-3-one + NADPH + H+ <=> 5alpha-Pregnane-3alpha,20alpha-diol + NADP+ (R08960, EC 1.1.1.213). Catalysed by aldo-keto reductase family 1 member C3: 116168970.
N-Acetyl-D-galactosamine <=> N-Acetyl-alpha-D-galactosamine 1-phosphate. N-Acetyl-D-galactosamine + ATP <=> N-Acetyl-alpha-D-galactosamine 1-phosphate + ADP (R08967, EC 2.7.1.157). Catalysed by N-acetylgalactosamine kinase: 116174372, 116174380.
FADH2 <=> FAD. FAD + NADPH + H+ <=> FADH2 + NADP+ (R09520, EC 1.5.1.30). Catalysed by biliverdin reductase / flavin reductase: 116167174.
Phosphatidylinositol-3,4,5-trisphosphate <=> 1-Phosphatidyl-1D-myo-inositol 3,4-bisphosphate. Phosphatidylinositol-3,4,5-trisphosphate + H2O <=> 1-Phosphatidyl-1D-myo-inositol 3,4-bisphosphate + Orthophosphate (R09827, EC 3.1.3.36). Catalysed by inositol polyphosphate 5-phosphatase INPP5B/F: Ocrl; inositol polyphosphate 5-phosphatase INPP5E: 116174419; synaptojanin: 116165504.
Leukotriene C4 <=> Leukotriene D4. Leukotriene C4 + H2O <=> Leukotriene D4 + L-Glutamate (R09875, EC 3.4.19.14). Catalysed by gamma-glutamyltranspeptidase / glutathione hydrolase / leukotriene-C4 hydrolase: 116178165, 116178911, 116180584, 116181151.
2,3-Epoxymenaquinone <=> Menaquinol. 2,3-Epoxymenaquinone + Gla protein + H2O <=> Menaquinol + Gla protein precursor + CO2 + Oxygen (R09991, EC 4.1.1.90). Catalysed by vitamin K-dependent gamma-carboxylase: 116171578.
2,3-Epoxymenaquinone <=> Menaquinone. 2,3-Epoxymenaquinone + Dithiothreitol <=> Menaquinone + Oxidized dithiothreitol + H2O (R09992, EC 1.17.4.4). Catalysed by vitamin-K-epoxide reductase (warfarin-sensitive): Vkor.
Very-long-chain (3R)-3-hydroxyacyl-CoA <=> Very-long-chain 3-oxoacyl-CoA. Very-long-chain (3R)-3-hydroxyacyl-CoA + NADP+ <=> Very-long-chain 3-oxoacyl-CoA + NADPH + H+ (R10826, EC 1.1.1.330). Catalysed by 17beta-estradiol 17-dehydrogenase / very-long-chain 3-oxoacyl-CoA reductase: spidey.
Very-long-chain (3R)-3-hydroxyacyl-CoA <=> Very-long-chain trans-2,3-dehydroacyl-CoA. Very-long-chain (3R)-3-hydroxyacyl-CoA <=> Very-long-chain trans-2,3-dehydroacyl-CoA + H2O (R10827, EC 4.2.1.134). Catalysed by very-long-chain (3R)-3-hydroxyacyl-CoA dehydratase: Hacd2 (116162971), Hacd1 (116170379).
1-Phosphatidyl-1D-myo-inositol 3,5-bisphosphate <=> 1-Phosphatidyl-1D-myo-inositol 5-phosphate. 1-Phosphatidyl-1D-myo-inositol 3,5-bisphosphate + H2O <=> 1-Phosphatidyl-1D-myo-inositol 5-phosphate + Orthophosphate (R10928, EC 3.1.3.95). Catalysed by myotubularin-related protein 1/2: mtm (116167437); myotubularin-related protein 3/4: 116161002; myotubularin-related protein 6/7/8: Mtmr6 (116174959); myotubularin-related protein 14: EDTP (116165661).
1-Phosphatidyl-1D-myo-inositol 5-phosphate <=> 1-Phosphatidyl-D-myo-inositol 4,5-bisphosphate. ATP + 1-Phosphatidyl-1D-myo-inositol 5-phosphate <=> ADP + 1-Phosphatidyl-D-myo-inositol 4,5-bisphosphate (R05803, EC 2.7.1.149). Catalysed by 1-phosphatidylinositol-5-phosphate 4-kinase: PIP4K.
(S)-2-Aminobutanoate <=> 2-Oxobutanoate. (S)-2-Aminobutanoate + 2-Oxoglutarate <=> 2-Oxobutanoate + L-Glutamate (R10991, EC 2.6.1.42). Catalysed by branched-chain amino acid aminotransferase: Bcat.
(S)-2-Aminobutanoate <=> 2-Oxobutanoate. L-Alanine + 2-Oxobutanoate <=> Pyruvate + (S)-2-Aminobutanoate (R10992, EC 2.6.1.44). Catalysed by alanine-glyoxylate transaminase / (R)-3-amino-2-methylpropionate-pyruvate transaminase: 116175059.
(S)-2-Aminobutanoate <=> gamma-L-Glutamyl-L-2-aminobutyrate. ATP + L-Glutamate + (S)-2-Aminobutanoate <=> ADP + Orthophosphate + gamma-L-Glutamyl-L-2-aminobutyrate (R10993, EC 6.3.2.2). Catalysed by glutamate---cysteine ligase catalytic subunit: 116179284; glutamate---cysteine ligase regulatory subunit: Gclm.
gamma-L-Glutamyl-L-2-aminobutyrate <=> Ophthalmate. ATP + gamma-L-Glutamyl-L-2-aminobutyrate + Glycine <=> ADP + Orthophosphate + Ophthalmate (R10994, EC 6.3.2.3). Catalysed by glutathione synthase: 116182855.
1-Phosphatidyl-1D-myo-inositol 3,5-bisphosphate <=> 1-Phosphatidyl-1D-myo-inositol 3-phosphate. 1-Phosphatidyl-1D-myo-inositol 3,5-bisphosphate + H2O <=> 1-Phosphatidyl-1D-myo-inositol 3-phosphate + Orthophosphate (R12124, EC 3.1.3.-). Catalysed by phosphatidylinositol 3,5-bisphosphate 5-phosphatase: FIG4 (116168532).
Polyprenol <=> Dolichol. Dolichol + NADP+ <=> Polyprenol + NADPH + H+ (R12299, EC 1.3.1.94). Catalysed by 3-oxo-5-alpha-steroid 4-dehydrogenase 3 / polyprenol reductase: 116167952.
Dolichol <=> Dolichyl phosphate. CTP + Dolichol <=> CDP + Dolichyl phosphate (R01018, EC 2.7.1.108). Catalysed by dolichol kinase: 116164145.
Dolichal <=> ditrans,polycis-Polyprenal. Dolichal + NADP+ <=> ditrans,polycis-Polyprenal + NADPH + H+ (R13444, EC 1.3.1.94). Catalysed by 3-oxo-5-alpha-steroid 4-dehydrogenase 3 / polyprenol reductase: 116167952.
C22972 <=> C22966 + Hexadecanoic acid. C22972 + H2O <=> C22966 + Hexadecanoic acid (R12687, EC 3.-.-.-). Catalysed by GPI inositol-deacylase: 116178142.
C22966 <=> C22967. C22966 + H2O <=> C22967 + Unsaturated fatty acid (R13395, EC 3.1.1.-). Catalysed by post-GPI attachment to proteins factor 3: PGAP3.
Acyl-[acyl-carrier protein] + Malonyl-[acyl-carrier protein] <=> 3-Oxoacyl-[acyl-carrier protein] + CO2 + Acyl-carrier protein (R02768, EC 2.3.1.179). Catalysed by 3-oxoacyl-[acyl-carrier-protein] synthase II: 116177037.

Other genes on the map
Cyt-c1 (116174342): ubiquinol-cytochrome c reductase cytochrome c1 subunit [K00413]
UQCR-C2 (116174310): cytochrome b-c1 complex subunit 2, mitochondrial-like [K00415]
UQCR-11 (116161752): ubiquinol-cytochrome c reductase subunit 6 [K00416]
116162710: acyl-CoA Delta(11) desaturase-like [K00507; EC 1.14.19.1]
116162946: acyl-CoA Delta(11) desaturase-like [K00507; EC 1.14.19.1]
116162947: acyl-CoA Delta(11) desaturase-like [K00507; EC 1.14.19.1]
116163371: stearoyl-CoA desaturase 5-like isoform X1 [K00507; EC 1.14.19.1]
116164189: acyl-CoA desaturase-like isoform X1 [K00507; EC 1.14.19.1]
116164487: acyl-CoA Delta(11) desaturase-like [K00507; EC 1.14.19.1]
116164504: acyl-CoA Delta(11) desaturase-like isoform X1 [K00507; EC 1.14.19.1]
116164505: acyl-CoA Delta(11) desaturase-like isoform X1 [K00507; EC 1.14.19.1]
116164834: acyl-CoA Delta(11) desaturase-like [K00507; EC 1.14.19.1]
116164835: acyl-CoA Delta(11) desaturase-like [K00507; EC 1.14.19.1]
116164836: acyl-CoA Delta(11) desaturase-like [K00507; EC 1.14.19.1]
116164837: acyl-CoA Delta(11) desaturase-like isoform X1 [K00507; EC 1.14.19.1]
116164841: acyl-CoA Delta(11) desaturase [K00507; EC 1.14.19.1]
116165160: (11Z)-hexadec-11-enoyl-CoA conjugase-like [K00507; EC 1.14.19.1]
116174363: acyl-CoA Delta(11) desaturase [K00507; EC 1.14.19.1]
116175551: heparosan-N-sulfate-glucuronate 5-epimerase [K01793; EC 5.1.3.17]
116166870: ATP synthase lipid-binding protein, mitochondrial-like [K02128]
116171535: ATP synthase lipid-binding protein, mitochondrial-like [K02128]
ATPsynF (116178825): F-type H+-transporting ATPase subunit f [K02130]
116179465: ATP synthase subunit alpha, mitochondrial [K02132]
116177292: ATP synthase subunit beta, mitochondrial-like [K02133; EC 7.1.2.2]
ATPsyndelta (116171187): F-type H+-transporting ATPase subunit delta [K02134]
ATPsyngamma (116168749): F-type H+-transporting ATPase subunit gamma [K02136]
ATPsynO (116165145): F-type H+-transporting ATPase subunit O [K02137]
116173221: F-type H+-transporting ATPase subunit d [K02138]
ATPsynG (116175922): F-type H+-transporting ATPase subunit g [K02140]
VhaSFD (116178385): V-type H+-transporting ATPase subunit H [K02144]
Vha68-2 (116168190): V-type H+-transporting ATPase subunit A [K02145; EC 7.1.2.2]
VhaAC39-1 (116170586): V-type H+-transporting ATPase subunit d [K02146]
Vha55 (116171004): V-type H+-transporting ATPase subunit B [K02147]
116169069: V-type proton ATPase subunit C-like isoform X1 [K02148]
Vha44 (116172569): V-type proton ATPase subunit C isoform X1 [K02148]
Vha26 (116173804): V-type H+-transporting ATPase subunit E [K02150]
Vha14-1 (116165951): V-type H+-transporting ATPase subunit F [K02151]
116163517: V-type H+-transporting ATPase subunit e [K02153]
116166625: V-type proton ATPase 116 kDa subunit a-like isoform X1 [K02154]
116166726: V-type proton ATPase 116 kDa subunit a-like isoform X1 [K02154]
116167299: V-type proton ATPase 116 kDa subunit a-like isoform X1 [K02154]
116164709: V-type H+-transporting ATPase 16kDa proteolipid subunit [K02155]
Cox11 (116172993): cytochrome c oxidase assembly protein subunit 11 [K02258]
116168867: cytochrome c oxidase subunit 5A, mitochondrial-like [K02264]
116170742: cytochrome c oxidase subunit 5A, mitochondrial-like [K02264]
116159848: cytochrome c oxidase subunit 5B, mitochondrial-like [K02265]
116178572: cytochrome c oxidase subunit 6A2, mitochondrial-like [K02266]
COX6B (116167859): cytochrome c oxidase subunit 6b [K02267]
116169483: cytochrome c oxidase subunit 6c [K02268]
COX7AL (116170509): cytochrome c oxidase subunit 7a [K02270]
Oscillin (116168946): glucosamine-6-phosphate isomerase isoform X1 [K02564; EC 3.5.99.6]
sfl (116170302): bifunctional heparan sulfate N-deacetylase/N-sulfotransferase [K02577; EC 3.5.1.-, 2.8.2.8]
116166479: MFS transporter, PAT family, solute carrier family 33 (acetyl-CoA transportor), member 1 [K03372; EC 2.3.1.-]
116165370: V-type proton ATPase 21 kDa proteolipid subunit-like [K03661]
VhaAC45 (116165651): V-type H+-transporting ATPase S1 subunit [K03662]
ND-18 (116160222): NADH dehydrogenase (ubiquinone) Fe-S protein 4 [K03937]
ND-15 (116174936): NADH dehydrogenase (ubiquinone) Fe-S protein 5 [K03938]
ND-13A (116172822): NADH dehydrogenase (ubiquinone) Fe-S protein 6 [K03939]
116162811: cytochrome c oxidase subunit NDUFA4-like [K03948]
ND-13B (116176717): NADH dehydrogenase (ubiquinone) 1 alpha subcomplex subunit 5 [K03949]
ND-B14 (116176490): NADH dehydrogenase (ubiquinone) 1 alpha subcomplex subunit 6 [K03950]
ND-19 (116159733): NADH dehydrogenase (ubiquinone) 1 alpha subcomplex subunit 8 [K03952]
ND-42 (116167940): NADH dehydrogenase (ubiquinone) 1 alpha subcomplex subunit 10 [K03954]
ND-ACP (116179637): NADH dehydrogenase (ubiquinone) 1 alpha/beta subcomplex 1, acyl-carrier protein [K03955]
ND-B15 (116164691): NADH dehydrogenase (ubiquinone) 1 beta subcomplex subunit 4 [K03960]
ND-SGDH (116163393): NADH dehydrogenase (ubiquinone) 1 beta subcomplex subunit 5 [K03961]
ND-B17 (116175849): NADH dehydrogenase (ubiquinone) 1 beta subcomplex subunit 6 [K03962]
ND-B18 (116177510): NADH dehydrogenase (ubiquinone) 1 beta subcomplex subunit 7 [K03963]
ND-ASHI (116162423): NADH dehydrogenase (ubiquinone) 1 beta subcomplex subunit 8 [K03964]
ND-B22 (116181769): NADH dehydrogenase (ubiquinone) 1 beta subcomplex subunit 9 [K03965]
ND-PDSW (116175183): NADH dehydrogenase (ubiquinone) 1 beta subcomplex subunit 10 [K03966]
ND-B14.5B (116169773): NADH dehydrogenase (ubiquinone) 1 subunit C2 [K03968]
GAA1 (116158820): GPI-anchor transamidase subunit GAA1 [K05289]
PIG-K (116160218): GPI-anchor transamidase subunit K [K05290]
PIG-S (116170916): GPI-anchor transamidase subunit S [K05291]
PIG-U (116165497): GPI-anchor transamidase subunit U [K05293]
116174181: cytochrome c-like [K08738]
116176039: NADH dehydrogenase [ubiquinone] 1 beta subcomplex subunit 11, mitochondrial-like [K11351]
ND-B16.6 (116167033): NADH dehydrogenase (ubiquinone) 1 alpha subcomplex subunit 13 [K11353]
116178114: 6-phosphofructo-2-kinase / fructose-2,6-biphosphatase 1 [K19028; EC 2.7.1.105, 3.1.3.46]
Pfrx (116175582): 6-phosphofructo-2-kinase / fructose-2,6-biphosphatase 2 [K19029; EC 2.7.1.105, 3.1.3.46]
Tdc2 (116176997): tyrosine decarboxylase [K22329; EC 4.1.1.25]
116176998: tyrosine decarboxylase [K22329; EC 4.1.1.25]

Modules complete in this genome
Serine biosynthesis, glycerate-3P => serine (M00020)
GABA (gamma-Aminobutyrate) shunt (M00027)
C10-C20 isoprenoid biosynthesis, non-plant eukaryotes (M00367)
Methionine degradation (M00035)
Pyrimidine degradation, uracil => beta-alanine, thymine => 3-aminoisobutanoate (M00046)
De novo purine biosynthesis, PRPP + glutamine => IMP (M00048)
Adenine ribonucleotide biosynthesis, IMP => ADP,ATP (M00049)
Guanine ribonucleotide biosynthesis, IMP => GDP,GTP (M00050)
Pyrimidine ribonucleotide biosynthesis, UMP => UDP/UTP,CDP/CTP (M00052)
Inositol phosphate metabolism, PI=> PIP2 => Ins(1,4,5)P3 => Ins(1,3,4,5)P4 (M00130)
Inositol phosphate metabolism, Ins(1,3,4,5)P4 => Ins(1,3,4)P3 => myo-inositol (M00131)
Inositol phosphate metabolism, Ins(1,3,4)P3 => phytate (M00132)
Polyamine biosynthesis, arginine => ornithine => putrescine (M00134)
Lysine degradation, lysine => saccharopine => acetoacetyl-CoA (M00032)
Deoxyribonucleotide biosynthesis, ADP/GDP/CDP/UDP => dATP/dGTP/dCTP/dUTP (M00053)
Leucine degradation, leucine => acetoacetate + acetyl-CoA (M00036)
beta-Oxidation, acyl-CoA synthesis (M00086)
N-glycan precursor biosynthesis (M00055)
Glycosaminoglycan biosynthesis, linkage tetrasaccharide (M00057)
Glycosaminoglycan biosynthesis, chondroitin sulfate backbone (M00058)
Glycosaminoglycan biosynthesis, heparan sulfate backbone (M00059)
Cysteine biosynthesis, homocysteine + serine => cysteine (M00338)
Tyrosine degradation, tyrosine => homogentisate (M00044)
NADH dehydrogenase (ubiquinone) Fe-S protein/flavoprotein complex, mitochondria (M00143)
Succinate dehydrogenase (ubiquinone) (M00148)
Citrate cycle, first carbon oxidation, oxaloacetate => 2-oxoglutarate (M00010)
Citrate cycle, second carbon oxidation, 2-oxoglutarate => oxaloacetate (M00011)
Glycolysis, core module involving three-carbon compounds (M00002)
Gluconeogenesis, oxaloacetate => fructose-6P (M00003)
Pentose phosphate pathway (Pentose phosphate cycle) (M00004)
PRPP biosynthesis, ribose-5P => PRPP (M00005)
Pentose phosphate pathway, oxidative phase, glucose-6P => ribulose-5P (M00006)
Glycolysis (Embden-Meyerhof pathway), glucose => pyruvate (M00001)
Glutathione biosynthesis, glutamate => glutathione (M00118)
Fatty acid elongation in endoplasmic reticulum (M00415)
Pentose phosphate pathway, non-oxidative phase, fructose-6P => ribose-5P (M00007)
Citrate cycle (TCA cycle, Krebs cycle) (M00009)
Malonate semialdehyde pathway, propanoyl-CoA => acetyl-CoA (M00013)
Glucuronate pathway (uronate pathway) (M00014)
Proline biosynthesis, glutamate => proline (M00015)
Coenzyme A biosynthesis, pantothenate => CoA (M00120)
C5 isoprenoid biosynthesis, mevalonate pathway (M00095)
Acylglycerol degradation (M00098)
Sphingosine biosynthesis (M00099)
Sphingosine degradation (M00100)
UDP-Glc biosynthesis, Glc => UDP-Glc (M00549)
Glycine cleavage system (M00621)
Galactose degradation, Leloir pathway, galactose => alpha-D-glucose-1P (M00632)
UDP-Gal biosynthesis, Gal => UDP-Gal (M00554)
N-glycan precursor trimming (M00073)
Heparan sulfate degradation (M00078)
Fatty acid biosynthesis, initiation (M00082)
Fatty acid biosynthesis, elongation (M00083)
Pyruvate oxidation, pyruvate => acetyl-CoA (M00307)
Fatty acid elongation in mitochondria (M00085)
beta-Oxidation (M00087)
Triacylglycerol biosynthesis (M00089)
Phosphatidylethanolamine (PE) biosynthesis, ethanolamine => PE (M00092)
Ceramide biosynthesis (M00094)
Tetrahydrobiopterin biosynthesis, GTP => BH4 (M00842)
Glycogen degradation, glycogen => glucose-6P (M00855)
Lipoic acid biosynthesis, eukaryotes, octanoyl-ACP => dihydrolipoyl-H (M00882)
Lipoic acid biosynthesis, animals and bacteria, octanoyl-ACP => dihydrolipoyl-H => dihydrolipoyl-E2 (M00883)
Molybdenum cofactor biosynthesis, GTP => molybdenum cofactor (M00880)
UDP-GlcNAc biosynthesis, eukaryotes, Fru-6P => UDP-GlcNAc (M00892)
Pyrimidine deoxyribonucleotide biosynthesis, UDP => dTTP (M00938)
Proline degradation, proline => glutamate (M00970)
Proline metabolism (M00972)
Adenine ribonucleotide degradation, AMP => Urate (M00958)
GDP-L-Fuc biosynthesis, GDP-Man => GDP-L-Fuc (M01016)
GPI-anchor remodeling (M00983)
Molting hormone biosynthesis, insects, 2,22,25-trideoxyecdysone => ecdysone => 20-hydroxyecdysone (M01013)
UDP-GlcNAc biosynthesis, GlcNAc => UDP-GlcNAc (M01003)
GDP-Man biosynthesis, Man => GDP-Man (M01015)
GDP-Man biosynthesis, Fru-6P => GDP-Man (M01000)
